Pathway: Biosynthesis of nucleotide sugars - Nitrobacter hamburgensis
KEGG pathway nha01250
Organism: Nitrobacter hamburgensis (Prokaryotes > Bacteria > Alphaproteobacteria > Nitrobacter)
Projected from a reference pathway through KEGG orthologs, so not all of it need apply to this organism.
Class: Pathway map

## UDP-MurNAc biosynthesis, Fru-6P => UDP-MurNAc (module M00995, complete in this genome)
(1) D-Fructose 6-phosphate => D-Glucosamine 6-phosphate. L-Glutamine + D-Fructose 6-phosphate <=> L-Glutamate + D-Glucosamine 6-phosphate (R00768, EC 2.6.1.16). Catalysed by glutamine---fructose-6-phosphate transaminase (isomerizing): Nham_2057.
(2) D-Glucosamine 6-phosphate => alpha-D-Glucosamine 1-phosphate. alpha-D-Glucosamine 1-phosphate <=> D-Glucosamine 6-phosphate (R02060, EC 5.4.2.10). Catalysed by phosphoglucosamine mutase: Nham_1114.
(3) alpha-D-Glucosamine 1-phosphate => N-Acetyl-alpha-D-glucosamine 1-phosphate. Acetyl-CoA + alpha-D-Glucosamine 1-phosphate <=> CoA + N-Acetyl-alpha-D-glucosamine 1-phosphate (R05332, EC 2.3.1.157). Catalysed by bifunctional UDP-N-acetylglucosamine pyrophosphorylase / glucosamine-1-phosphate N-acetyltransferase: Nham_1784.
(4) N-Acetyl-alpha-D-glucosamine 1-phosphate => UDP-N-acetyl-alpha-D-glucosamine. UTP + N-Acetyl-alpha-D-glucosamine 1-phosphate <=> Diphosphate + UDP-N-acetyl-alpha-D-glucosamine (R00416, EC 2.7.7.23). Catalysed by bifunctional UDP-N-acetylglucosamine pyrophosphorylase / glucosamine-1-phosphate N-acetyltransferase: Nham_1784.
(5) UDP-N-acetyl-alpha-D-glucosamine => UDP-N-acetyl-3-(1-carboxyvinyl)-D-glucosamine. Phosphoenolpyruvate + UDP-N-acetyl-alpha-D-glucosamine <=> UDP-N-acetyl-3-(1-carboxyvinyl)-D-glucosamine + Orthophosphate (R00660, EC 2.5.1.7). Catalysed by UDP-N-acetylglucosamine 1-carboxyvinyltransferase: Nham_0285.
(6) UDP-N-acetyl-3-(1-carboxyvinyl)-D-glucosamine => UDP-N-acetylmuramate. UDP-N-acetylmuramate + NAD+ <=> UDP-N-acetyl-3-(1-carboxyvinyl)-D-glucosamine + NADH + H+ (R03191, EC 1.3.1.98). Catalysed by UDP-N-acetylmuramate dehydrogenase: Nham_1282. Alternatively: UDP-N-acetylmuramate + NADP+ <=> UDP-N-acetyl-3-(1-carboxyvinyl)-D-glucosamine + NADPH + H+ (R03192, EC 1.3.1.98). Catalysed by UDP-N-acetylmuramate dehydrogenase: Nham_1282.

## ADP-LDmanHep biosynthesis, sedoheptulose-7P => ADP-LDmanHep (module M00064, complete in this genome)
(1) Sedoheptulose 7-phosphate <=> D-glycero-beta-D-manno-Heptose 7-phosphate (R05645, EC 5.3.1.28). Catalysed by D-sedoheptulose 7-phosphate isomerase: Nham_1296.
(2) D-glycero-beta-D-manno-Heptose 7-phosphate => D-glycero-beta-D-manno-Heptose 1,7-bisphosphate. ATP + D-glycero-beta-D-manno-Heptose 7-phosphate <=> ADP + D-glycero-beta-D-manno-Heptose 1,7-bisphosphate (R05646, EC 2.7.1.167). Catalysed by D-beta-D-heptose 7-phosphate kinase / D-beta-D-heptose 1-phosphate adenosyltransferase: Nham_1299.
(3) D-glycero-beta-D-manno-Heptose 1,7-bisphosphate => D-glycero-beta-D-manno-Heptose 1-phosphate. D-glycero-beta-D-manno-Heptose 1,7-bisphosphate + H2O <=> D-glycero-beta-D-manno-Heptose 1-phosphate + Orthophosphate (R05647, EC 3.1.3.82). Catalysed by D-glycero-D-manno-heptose 1,7-bisphosphate phosphatase: Nham_1295.
(4) D-glycero-beta-D-manno-Heptose 1-phosphate => ADP-D-glycero-beta-D-manno-heptose. ATP + D-glycero-beta-D-manno-Heptose 1-phosphate <=> Diphosphate + ADP-D-glycero-beta-D-manno-heptose (R05644, EC 2.7.7.70). Catalysed by D-beta-D-heptose 7-phosphate kinase / D-beta-D-heptose 1-phosphate adenosyltransferase: Nham_1299.
(5) ADP-D-glycero-beta-D-manno-heptose <=> ADP-L-glycero-beta-D-manno-heptose (R05176, EC 5.1.3.20). Catalysed by ADP-L-glycero-D-manno-heptose 6-epimerase: Nham_1298.

## GDP-D-Rha4N biosynthesis, Fru-6P => GDP-D-Rha4N (module M01006, complete in this genome)
(1) D-Fructose 6-phosphate <=> D-Mannose 6-phosphate. D-Mannose 6-phosphate <=> D-Fructose 6-phosphate (R00772, EC 5.3.1.8). Catalysed by mannose-1-phosphate guanylyltransferase / mannose-6-phosphate isomerase: Nham_1303, Nham_2782.
(2) D-Mannose 6-phosphate <=> D-Mannose 1-phosphate (R01818, EC 5.4.2.8). Catalysed by phosphomannomutase / phosphoglucomutase: Nham_0458.
(3) D-Mannose 1-phosphate => GDP-mannose. GTP + D-Mannose 1-phosphate <=> Diphosphate + GDP-mannose (R00885, EC 2.7.7.13). Catalysed by mannose-1-phosphate guanylyltransferase / mannose-6-phosphate isomerase: Nham_1303, Nham_2782.
(4) GDP-mannose => GDP-4-dehydro-6-deoxy-D-mannose. GDP-mannose <=> GDP-4-dehydro-6-deoxy-D-mannose + H2O (R00888, EC 4.2.1.47). Catalysed by GDPmannose 4,6-dehydratase: Nham_2780.
(5) GDP-4-dehydro-6-deoxy-D-mannose => GDP-4-amino-4,6-dideoxy-alpha-D-mannose. GDP-4-amino-4,6-dideoxy-alpha-D-mannose + 2-Oxoglutarate <=> GDP-4-dehydro-6-deoxy-D-mannose + L-Glutamate (R10460, EC 2.6.1.102). Catalysed by perosamine synthetase: Nham_3035.

## UDP-Glc biosynthesis, Glc => UDP-Glc (module M00549, complete in this genome)
(1) alpha-D-Glucose => alpha-D-Glucose 6-phosphate. ATP + alpha-D-Glucose <=> ADP + alpha-D-Glucose 6-phosphate (R01786, EC 2.7.1.2). Catalysed by glucokinase: Nham_4371. Alternatively: Polyphosphate + alpha-D-Glucose <=> Polyphosphate + alpha-D-Glucose 6-phosphate (R02189, EC 2.7.1.63). Catalysed by polyphosphate glucokinase: Nham_2098.
(2) alpha-D-Glucose 6-phosphate => D-Glucose 1-phosphate. D-Glucose 1-phosphate <=> alpha-D-Glucose 6-phosphate (R00959, EC 5.4.2.2). Catalysed by phosphomannomutase / phosphoglucomutase: Nham_0458.
(3) D-Glucose 1-phosphate => UDP-glucose. UTP + D-Glucose 1-phosphate <=> Diphosphate + UDP-glucose (R00289, EC 2.7.7.9). Catalysed by UTP--glucose-1-phosphate uridylyltransferase: Nham_1131.

## dTDP-L-Rha biosynthesis, Glc-1P => dTDP-L-Rha (module M00793, complete in this genome)
(1) D-Glucose 1-phosphate => dTDP-glucose. dTTP + D-Glucose 1-phosphate <=> Diphosphate + dTDP-glucose (R02328, EC 2.7.7.24). Catalysed by glucose-1-phosphate thymidylyltransferase: Nham_1059, Nham_3052.
(2) dTDP-glucose => dTDP-4-oxo-6-deoxy-D-glucose. dTDP-glucose <=> dTDP-4-oxo-6-deoxy-D-glucose + H2O (R06513, EC 4.2.1.46). Catalysed by dTDP-glucose 4,6-dehydratase: Nham_1058, Nham_3054.
(3) dTDP-4-oxo-6-deoxy-D-glucose <=> dTDP-4-dehydro-beta-L-rhamnose (R06514, EC 5.1.3.13). Catalysed by dTDP-4-dehydrorhamnose 3,5-epimerase: Nham_1060, Nham_2769, Nham_3055.
(4) dTDP-4-dehydro-beta-L-rhamnose => dTDP-L-rhamnose. dTDP-L-rhamnose + NADP+ <=> dTDP-4-dehydro-beta-L-rhamnose + NADPH + H+ (R02777, EC 1.1.1.133). Catalysed by dTDP-4-dehydrorhamnose reductase: Nham_1061, Nham_3053.

## GDP-D-Rha biosynthesis, GDP-Man => GDP-D-Rha (module M01018, complete in this genome)
(1) GDP-mannose => GDP-4-dehydro-6-deoxy-D-mannose. Reaction R00888 (Nham_2780), as in step 4 of module M01006.
(2) GDP-4-dehydro-6-deoxy-D-mannose => GDP-6-deoxy-D-mannose. GDP-6-deoxy-D-mannose + NAD+ <=> GDP-4-dehydro-6-deoxy-D-mannose + NADH + H+ (R03397, EC 1.1.1.281). Catalysed by GDP-4-dehydro-6-deoxy-D-mannose reductase: Nham_2781. Alternatively: GDP-6-deoxy-D-mannose + NADP+ <=> GDP-4-dehydro-6-deoxy-D-mannose + NADPH + H+ (R03399, EC 1.1.1.281). Catalysed by GDP-4-dehydro-6-deoxy-D-mannose reductase: Nham_2781.

## UDP-GlcA/GalA biosynthesis, UDP-Glc => UDP-GlcA => UDP-GalA (module M00999, complete in this genome)
(1) UDP-glucose => UDP-glucuronate. UDP-glucose + H2O + 2 NAD+ <=> UDP-glucuronate + 2 NADH + 2 H+ (R00286, EC 1.1.1.22). Catalysed by UDPglucose 6-dehydrogenase: Nham_1057, Nham_2755.
(2) UDP-glucuronate <=> UDP-D-galacturonate (R01385, EC 5.1.3.6). Catalysed by UDP-glucuronate 4-epimerase: Nham_1302.

## UDP-ManNAcA biosynthesis, UDP-GlcNAc => UDP-ManNAcA (module M01014, complete in this genome)
(1) UDP-N-acetyl-alpha-D-glucosamine <=> UDP-N-acetyl-D-mannosamine (R00420, EC 5.1.3.14). Catalysed by UDP-N-acetylglucosamine 2-epimerase (non-hydrolysing): Nham_3043.
(2) UDP-N-acetyl-D-mannosamine => UDP-N-acetyl-D-mannosaminouronate. UDP-N-acetyl-D-mannosamine + 2 NAD+ + H2O <=> UDP-N-acetyl-D-mannosaminouronate + 2 NADH + 2 H+ (R03317, EC 1.1.1.336). Catalysed by UDP-N-acetyl-D-mannosaminuronic acid dehydrogenase: Nham_3042.

## CMP-KDO biosynthesis, ribulose-5P => CMP-KDO (module M00063, partly present)
(1) D-Ribulose 5-phosphate => D-Arabinose 5-phosphate. D-Arabinose 5-phosphate <=> D-Ribulose 5-phosphate (R01530, EC 5.3.1.13). Catalysed by arabinose-5-phosphate isomerase: Nham_3413.
(2) D-Arabinose 5-phosphate => 3-Deoxy-D-manno-octulosonate 8-phosphate. 3-Deoxy-D-manno-octulosonate 8-phosphate + Orthophosphate <=> Phosphoenolpyruvate + D-Arabinose 5-phosphate + H2O (R03254, EC 2.5.1.55). Catalysed by 2-dehydro-3-deoxyphosphooctonate aldolase (KDO 8-P synthase): Nham_1739.
(3) 3-Deoxy-D-manno-octulosonate 8-phosphate => 3-Deoxy-D-manno-octulosonate. Reaction R03350. No gene is listed for this step.
(4) 3-Deoxy-D-manno-octulosonate => CMP-3-deoxy-D-manno-octulosonate. CTP + 3-Deoxy-D-manno-octulosonate <=> Diphosphate + CMP-3-deoxy-D-manno-octulosonate (R03351, EC 2.7.7.38). Catalysed by 3-deoxy-manno-octulosonate cytidylyltransferase (CMP-KDO synthetase): Nham_0376.

## UDP-MurNAc biosynthesis, anhMurNAc => UDP-MurNAc (module M00996, partly present)
(1) 1,6-Anhydro-N-acetyl-beta-muramate => N-Acetylmuramic acid 6-phosphate. ATP + 1,6-Anhydro-N-acetyl-beta-muramate + H2O <=> ADP + N-Acetylmuramic acid 6-phosphate (R12755, EC 2.7.1.170). Catalysed by anhydro-N-acetylmuramic acid kinase: Nham_2331.
(2) N-Acetylmuramic acid 6-phosphate => N-Acetylmuramate. Reaction R11785. No gene is listed for this step.
(3) N-Acetylmuramate => N-Acetylmuramic acid alpha-1-phosphate. N-Acetylmuramate + ATP <=> N-Acetylmuramic acid alpha-1-phosphate + ADP (R11024, EC 2.7.1.221). Catalysed by N-acetylmuramate 1-kinase: Nham_0054.
(4) N-Acetylmuramic acid alpha-1-phosphate => UDP-N-acetylmuramate. N-Acetylmuramic acid alpha-1-phosphate + UTP <=> UDP-N-acetylmuramate + Diphosphate (R11025, EC 2.7.7.99). Catalysed by N-acetyl-alpha-D-muramate 1-phosphate uridylyltransferase: Nham_0056.

## GDP-DDmanHep biosynthesis, sedoheptulose-7P => GDP-DDmanHep (module M01028, partly present)
(1) Sedoheptulose 7-phosphate <=> D-glycero-alpha-D-manno-Heptose 7-phosphate (R09769, EC 5.3.1.28). Catalysed by D-sedoheptulose 7-phosphate isomerase: Nham_1296.
(2) D-glycero-alpha-D-manno-Heptose 7-phosphate => D-glycero-alpha-D-manno-Heptose 1,7-bisphosphate. Reaction R09770. No gene is listed for this step.
(3) D-glycero-alpha-D-manno-Heptose 1,7-bisphosphate => D-glycero-alpha-D-manno-Heptose 1-phosphate. D-glycero-alpha-D-manno-Heptose 1,7-bisphosphate + H2O <=> D-glycero-alpha-D-manno-Heptose 1-phosphate + Orthophosphate (R09771, EC 3.1.3.83). Catalysed by D-glycero-D-manno-heptose 1,7-bisphosphate phosphatase: Nham_1295.
(4) D-glycero-alpha-D-manno-Heptose 1-phosphate => GDP-D-glycero-alpha-D-manno-heptose. Reaction R09772. No gene is listed for this step.

## CDP-Abe biosynthesis, Glc-1P => CDP-Abe (module M01030, partly present)
(1) D-Glucose 1-phosphate => CDP-glucose. CTP + D-Glucose 1-phosphate <=> Diphosphate + CDP-glucose (R00956, EC 2.7.7.33). Catalysed by glucose-1-phosphate cytidylyltransferase: Nham_2767.
(2) CDP-glucose => CDP-4-dehydro-6-deoxy-D-glucose. CDP-glucose <=> CDP-4-dehydro-6-deoxy-D-glucose + H2O (R02426, EC 4.2.1.45). Catalysed by CDP-glucose 4,6-dehydratase: Nham_2768.
(3) CDP-4-dehydro-6-deoxy-D-glucose => CDP-4-dehydro-3,6-dideoxy-D-glucose. Reaction R03391 or R03392. No gene is listed for this step.
(4) CDP-4-dehydro-3,6-dideoxy-D-glucose => CDP-abequose. Reaction R08711. No gene is listed for this step.

## Further reactions
UDP-N-acetyl-alpha-D-glucosamine => UDP-2-acetamido-2,6-dideoxy-beta-L-arabino-hexos-4-ulose. UDP-N-acetyl-alpha-D-glucosamine <=> UDP-2-acetamido-2,6-dideoxy-beta-L-arabino-hexos-4-ulose + H2O (R09697, EC 4.2.1.115). Catalysed by UDP-N-acetylglucosamine 4,6-dehydratase: Nham_1193.
UDP-2-acetamido-2-deoxy-alpha-D-ribo-hex-3-uluronate => UDP-2-acetamido-3-amino-2,3-dideoxy-alpha-D-glucuronate. UDP-2-acetamido-2-deoxy-alpha-D-ribo-hex-3-uluronate + L-Glutamate <=> UDP-2-acetamido-3-amino-2,3-dideoxy-alpha-D-glucuronate + 2-Oxoglutarate (R10141, EC 2.6.1.98). Catalysed by UDP-2-acetamido-2-deoxy-ribo-hexuluronate aminotransferase: Nham_1305.
UDP-D-xylose <=> UDP-L-arabinose. UDP-L-arabinose <=> UDP-D-xylose (R01473, EC 5.1.3.5). Catalysed by UDP-arabinose 4-epimerase: Nham_3022.
UDP-glucose <=> UDP-alpha-D-galactose (R00291, EC 5.1.3.2). Catalysed by UDP-glucose 4-epimerase: Nham_1293, Nham_3036.
alpha-D-Glucose 6-phosphate <=> D-Fructose 6-phosphate (R13199, EC 5.3.1.9). Catalysed by transaldolase / glucose-6-phosphate isomerase: Nham_3269.
N-Acetyl-D-glucosamine => N-Acetyl-alpha-D-glucosamine 1-phosphate. N-Acetyl-D-glucosamine + ATP <=> N-Acetyl-alpha-D-glucosamine 1-phosphate + ADP (R08968, EC 2.7.1.162, 2.7.1.-). Catalysed by N-acetylmuramate 1-kinase: Nham_0054.

## Modules complete in this genome
ADP-LDmanHep biosynthesis, sedoheptulose-7P => ADP-LDmanHep (M00064)
UDP-Glc biosynthesis, Glc => UDP-Glc (M00549)
dTDP-L-Rha biosynthesis, Glc-1P => dTDP-L-Rha (M00793)
UDP-GlcNAc biosynthesis, prokaryotes, Fru-6P => UDP-GlcNAc (M00909)
UDP-MurNAc biosynthesis, Fru-6P => UDP-MurNAc (M00995)
UDP-GlcA/GalA biosynthesis, UDP-Glc => UDP-GlcA => UDP-GalA (M00999)
GDP-D-Rha4N biosynthesis, Fru-6P => GDP-D-Rha4N (M01006)
UDP-ManNAcA biosynthesis, UDP-GlcNAc => UDP-ManNAcA (M01014)
GDP-Man biosynthesis, Fru-6P => GDP-Man (M01000)
GDP-D-Rha biosynthesis, GDP-Man => GDP-D-Rha (M01018)
